KBase model GCF_000648515.1: Lysine degradation
Organism: Citrobacter freundii CFNIH1
4 reactions and 4 genes.
The model file names no subsystems; reactions are grouped by the subsystem or pathway that their identifiers have in BiGG, VMH, KEGG or MetaCyc, so a group may be only a fragment of its pathway.

- L-Lysine + H+ → CO2 + Cadaverine in the cytosol. L-lysine carboxy-lyase (cadaverine-forming) (EC 4.1.1.18), encoded by CFNIH1_RS10450.
- 2-Oxo-6-aminocaproate → H2O + H+ + delta1-Piperideine-2-carboxylate in the cytosol. 6-Amino-2-oxohexanoate cyclation, no gene assigned.
- L-Lysine ⇌ L-beta-Lysine in the cytosol. L-Lysine 2,3-aminomutase (EC 5.4.3.2), encoded by CFNIH1_RS08275.
- NADH + H+ + Crotonyl-CoA → NAD + Butyryl-CoA in the cytosol. Butanoyl-CoA:(acceptor) 2,3-oxidoreductase (EC 1.3.1.44, 1.3.8.1), encoded by CFNIH1_RS10670 and CFNIH1_RS13010.